One subsystem of 1348429.0 (lanl/friendlyNets), a genome-scale metabolic model of Effusibacillus lacus: 6 reactions and 16 genes.
The model file names no subsystems; reactions are grouped by the subsystem or pathway that their identifiers have in BiGG, VMH, KEGG or MetaCyc, so a group may be only a fragment of its pathway.

- NADP + (S)-3-Hydroxybutyryl-CoA <=> NADPH + Acetoacetyl-CoA + H+ in the cytosol. (S)-3-Hydroxybutanoyl-CoA:NADP+ oxidoreductase (EC 1.1.1.157), encoded by WP_096181867.1 or WP_096181863.1 or WP_231705707.1 or WP_096181252.1 or WP_231705712.1 or WP_096181705.1.
- O2 + Catechol => 2-Hydroxymuconic semialdehyde + H+ in the cytosol. Catechol:oxygen 2,3-oxidoreductase(decyclizing) (EC 1.13.11.2), encoded by WP_096182996.1.
- Oxopent-4-enoate + Formate + H+ <=> H2O + 2-Hydroxymuconic semialdehyde in the cytosol. 2-hydroxymuconate-semialdehyde formylhydrolase (EC 3.7.1.9), encoded by WP_096183007.1.
- 3-Oxoadipate + 5 H+ + Succinyl-CoA <=> 3-Oxoadipyl-CoA + Succinate in the cytosol. Succinyl-CoA:3-oxoadipate CoA-transferase (EC 2.8.3.6), encoded by WP_096180275.1 or WP_096181861.1 or WP_269432688.1 or WP_096181835.1 or WP_096181860.1 or WP_096180276.1.
- 4-Carboxymuconolactone + H+ => 3-oxoadipate-enol-lactone + CO2 in the cytosol. 4-Carboxymuconolactone carboxy-lyase (EC 4.1.1.44), encoded by WP_096181833.1.
- 2-Hydroxymuconate => 4-Oxalocrotonate in the cytosol. 4-oxalocrotonate tautomerase (EC 5.3.2.-, 5.3.2.6), encoded by WP_096182252.1.

Genes: WP_096181867.1, WP_096181863.1, WP_231705707.1, WP_096181252.1, WP_231705712.1, WP_096181705.1, WP_096182996.1, WP_096180275.1, WP_096181861.1, WP_269432688.1, WP_096181835.1, WP_096181860.1, WP_096180276.1, WP_096183007.1, WP_096181833.1, WP_096182252.1

Subsystem: Benzoate degradation